One subsystem of AGORA2 Bacillus cereus ATCC 10987, a genome-scale metabolic model of Bacillus cereus ATCC 10987, version 2.01: 3 reactions and 11 genes.

reaction | equation | compartment | EC | gene rule | PMID
Propanoyl Coenzyme A C-Acyltransferase cytosolic | 3a,7a-Dihydroxy-5b-24-oxocholestanoyl-CoA + CoA -> chenodeoxycholoyl coenzyme a + Propanoyl-CoA | cytosol | - | WP_001084178.1 | -
Palmitoyl Coenzyme A Hydrolase | choloyl-CoA(4-) + H2O -> Cholate + CoA + H+ | cytosol | - | WP_000134913.1 or BCE_RS11660 | -
Alcohol Dehydrogenase Bile Acid Biosynthesis | NAD+ + 5beta-cholestane-3alpha,7alpha,26-triol <-> H+ + NADH + 3alpha,7alpha-dihydroxy-5beta-cholestan-26-al | cytosol | - | WP_000437338.1 or BCE_RS12980 or WP_000644612.1 or WP_000903201.1 or BCE_RS21330 or WP_000645244.1 or BCE_RS11265 or WP_001158504.1 | -

Subsystem: Bile acid synthesis